One subsystem of SRR9221912.asm1 (Gibbons-Lab/2021_microbiome_course_data), a genome-scale metabolic model of an organism or community that the file does not name: 9 reactions and 5 genes.
The model file names no subsystems; reactions are grouped by the subsystem or pathway that their identifiers have in BiGG, VMH, KEGG or MetaCyc, so a group may be only a fragment of its pathway.

- 2-Methylprop-2-enoyl-CoA + H2O => (S)-3-Hydroxyisobutyryl-CoA in the cytosol. 3-hydroxyacyl-CoA dehydratase (3-hydroxyisobutyryl-CoA) (mitochondria) (EC 4.2.1.17), encoded by k141_47_473.
- Trans-2-Methylbut-2-enoyl-CoA + H2O => (S)-3-Hydroxy-2-methylbutyryl-CoA in the cytosol. 2 Methylprop 2 enoyl CoA  2 Methylbut 2 enoyl CoA (EC 4.2.1.17), encoded by k141_47_473.
- (S)-3-Hydroxy-2-methylbutyryl-CoA + NAD+ <=> 2-Methyl-3-acetoacetyl-CoA + H+ + NADH in the cytosol. 3 hydroxyacyl CoA dehydrogenase  2 Methylacetoacetyl CoA (EC 1.1.1.178, 1.1.1.35), encoded by k141_47_123 or k141_47_473.
- 2-Methyl-3-acetoacetyl-CoA + CoA => Acetyl-CoA + Propanoyl-CoA in the cytosol. 2-Methylacetyl-CoA thiolase (EC 2.3.1.16, 2.3.1.9), encoded by k141_47_197.
- 3-Methylbut-2-enoyl-CoA + ATP + Bicarbonate => 3-Methylglutaconyl-CoA + ADP + H+ + Phosphate in the cytosol. Methylcrotonoyl-CoA carboxylase (EC 6.4.1.4), encoded by k141_28_32.
- 3-Methylglutaconyl-CoA + H2O <=> Hydroxymethylglutaryl CoA in the cytosol. Methylglutaconyl-CoA hydratase (EC 4.2.1.18), no gene assigned.
- 4-Methyl-2-oxopentanoate + CoA + NAD+ <=> CO2 + Isovaleryl-CoA + NADH in the cytosol. 2-oxoisovalerate dehydrogenase (acylating; 4-methyl-2-oxopentaoate) (EC 1.2.1.25), encoded by k141_49_54.
- 3-Methyl-2-oxobutanoate + CoA + NAD+ => CO2 + Isobutyryl-CoA + NADH in the cytosol. 2-oxoisovalerate dehydrogenase (acylating; 3-methyl-2-oxobutanoate) (EC 1.2.1.25), encoded by k141_49_54.
- (S)-3-Methyl-2-oxopentanoate + CoA + NAD+ => 2-Methylbutanoyl-CoA + CO2 + NADH in the cytosol. 2-oxoisovalerate dehydrogenase (acylating; 3-methyl-2-oxopentanoate) (EC 1.2.1.25), encoded by k141_49_54.

Subsystem: Valine, leucine and isoleucine degradation